Valine, leucine and isoleucine biosynthesis - Vreelandella sp. F11
KEGG pathway vre00290
Organism: Vreelandella sp. F11 (Prokaryotes > Bacteria > other Gammaproteobacteria > Vreelandella)
Genes are placed on KEGG's reference pathway by orthology. The organism may not use every step.
Only part of this genome's gene assignments is listed here.
Class: Metabolism > Amino acid metabolism

[Valine/isoleucine biosynthesis, pyruvate => valine / 2-oxobutanoate => isoleucine (module M00019, complete in this genome)]
1. Pyruvate => (S)-2-Acetolactate. (S)-2-Acetolactate + CO2 <=> 2 Pyruvate (R00226, EC 2.2.1.6). Catalysed by acetolactate synthase I/III small subunit: ilvN (ACFIOZ_17660).
2. (S)-2-Acetolactate <=> 3-Hydroxy-3-methyl-2-oxobutanoic acid (R05071, EC 1.1.1.86). Catalysed by ketol-acid reductoisomerase: ilvC (ACFIOZ_16770).
3. 3-Hydroxy-3-methyl-2-oxobutanoic acid <=> (R)-2,3-Dihydroxy-3-methylbutanoate. (R)-2,3-Dihydroxy-3-methylbutanoate + NADP+ <=> 3-Hydroxy-3-methyl-2-oxobutanoic acid + NADPH + H+ (R04440, EC 1.1.1.86). Catalysed by ketol-acid reductoisomerase: ilvC.
* Alternative to steps 2-3: (S)-2-Acetolactate => (R)-2,3-Dihydroxy-3-methylbutanoate. (R)-2,3-Dihydroxy-3-methylbutanoate + NADP+ <=> (S)-2-Acetolactate + NADPH + H+ (R04439, EC 1.1.1.86). Catalysed by ketol-acid reductoisomerase: ilvC.
4. (R)-2,3-Dihydroxy-3-methylbutanoate => 3-Methyl-2-oxobutanoic acid. (R)-2,3-Dihydroxy-3-methylbutanoate <=> 3-Methyl-2-oxobutanoic acid + H2O (R04441, EC 4.2.1.9). Catalysed by dihydroxy-acid dehydratase: ilvD (ACFIOZ_06975), ilvD (ACFIOZ_14575).
5. 3-Methyl-2-oxobutanoic acid => L-Valine. Reaction R01214.
6. New starting compound: 2-Oxobutanoate => (S)-2-Aceto-2-hydroxybutanoate. Pyruvate + 2-Oxobutanoate <=> (S)-2-Aceto-2-hydroxybutanoate + CO2 (R08648, EC 2.2.1.6). Catalysed by acetolactate synthase I/III small subunit: ilvN.
7. (S)-2-Aceto-2-hydroxybutanoate <=> (R)-3-Hydroxy-3-methyl-2-oxopentanoate (R05069, EC 1.1.1.86). Catalysed by ketol-acid reductoisomerase: ilvC.
8. (R)-3-Hydroxy-3-methyl-2-oxopentanoate <=> (R)-2,3-Dihydroxy-3-methylpentanoate. (R)-2,3-Dihydroxy-3-methylpentanoate + NADP+ <=> (R)-3-Hydroxy-3-methyl-2-oxopentanoate + NADPH + H+ (R05068, EC 1.1.1.86). Catalysed by ketol-acid reductoisomerase: ilvC.
9. (R)-2,3-Dihydroxy-3-methylpentanoate => (S)-3-Methyl-2-oxopentanoic acid. (R)-2,3-Dihydroxy-3-methylpentanoate <=> (S)-3-Methyl-2-oxopentanoic acid + H2O (R05070, EC 4.2.1.9). Catalysed by dihydroxy-acid dehydratase: ilvD.
10. (S)-3-Methyl-2-oxopentanoic acid => L-Isoleucine. Reaction R02199.

[Leucine biosynthesis, 2-oxoisovalerate => 2-oxoisocaproate (module M00432, complete in this genome)]
1. 3-Methyl-2-oxobutanoic acid + Acetyl-CoA => alpha-Isopropylmalate. Reaction R01213.
2. alpha-Isopropylmalate <=> (2R,3S)-3-Isopropylmalate. alpha-Isopropylmalate <=> 2-Isopropylmaleate + H2O (R03968, EC 4.2.1.33). Catalysed by 3-isopropylmalate/(R)-2-methylmalate dehydratase large subunit: leuC (ACFIOZ_02940), leuC (ACFIOZ_12145); 3-isopropylmalate/(R)-2-methylmalate dehydratase small subunit: leuD (ACFIOZ_02945), leuD (ACFIOZ_12140). Then: (2R,3S)-3-Isopropylmalate <=> 2-Isopropylmaleate + H2O (R04001, EC 4.2.1.33). Catalysed by 3-isopropylmalate/(R)-2-methylmalate dehydratase large subunit: leuC; 3-isopropylmalate/(R)-2-methylmalate dehydratase small subunit: leuD.
3. (2R,3S)-3-Isopropylmalate => 4-Methyl-2-oxopentanoate. (2R,3S)-3-Isopropylmalate + NAD+ <=> (2S)-2-Isopropyl-3-oxosuccinate + NADH + H+ (R04426, EC 1.1.1.85). Catalysed by 3-isopropylmalate dehydrogenase: leuB (ACFIOZ_12135). Then: 4-Methyl-2-oxopentanoate + CO2 <=> (2S)-2-Isopropyl-3-oxosuccinate (R01652). Non-enzymatic.

[Isoleucine biosynthesis, pyruvate => 2-oxobutanoate (module M00535, partly present)]
1. Pyruvate => (R)-2-Methylmalate. Reaction R07399.
2. (R)-2-Methylmalate => 2-Methylmaleate. (R)-2-Methylmalate <=> 2-Methylmaleate + H2O (R03896, EC 4.2.1.35). Catalysed by 3-isopropylmalate/(R)-2-methylmalate dehydratase large subunit: leuC; 3-isopropylmalate/(R)-2-methylmalate dehydratase small subunit: leuD.
3. 2-Methylmaleate => D-erythro-3-Methylmalate. 2-Methylmaleate + H2O <=> D-erythro-3-Methylmalate (R03898, EC 4.2.1.35). Catalysed by 3-isopropylmalate/(R)-2-methylmalate dehydratase large subunit: leuC; 3-isopropylmalate/(R)-2-methylmalate dehydratase small subunit: leuD.
4. D-erythro-3-Methylmalate => 2-Oxobutanoate. 2-Oxobutanoate + CO2 + NADH + H+ <=> D-erythro-3-Methylmalate + NAD+ (R00994, EC 1.1.1.85). Catalysed by 3-isopropylmalate dehydrogenase: leuB.

[Further reactions]
* L-Threonine => 2-Oxobutanoate. L-Threonine <=> 2-Oxobutanoate + Ammonia (R00996, EC 4.3.1.19). Catalysed by threonine dehydratase: ilvA (ACFIOZ_00110).

[Modules complete in this genome]
* Valine/isoleucine biosynthesis, pyruvate => valine / 2-oxobutanoate => isoleucine (M00019)
* Isoleucine biosynthesis, threonine => 2-oxobutanoate => isoleucine (M00570)
* Leucine biosynthesis, 2-oxoisovalerate => 2-oxoisocaproate (M00432)
